# Cysteine and methionine metabolism - Endosymbiont of Acanthamoeba sp. UWC8
KEGG pathway eaa00270
Organism: Endosymbiont of Acanthamoeba sp. UWC8 (Prokaryotes > Bacteria > Alphaproteobacteria > unclassified Holosporaceae)
Derived from the reference map by orthology, which does not show that the pathway is active here.
Class: Metabolism > Amino acid metabolism

Cysteine and methionine are sulfur-containing amino acids. Cysteine is synthesized from serine through different pathways in different organism groups. In bacteria and plants, cysteine is converted from serine (via acetylserine) by transfer of hydrogen sulfide. In animals, methionine-derived homocysteine is used as sulfur source and its condensation product with serine (cystathionine) is converted to cysteine. Cysteine is metabolized to pyruvate in multiple routes. Methionine is an essential amino acid, which animals cannot synthesize. In bacteria and plants, methionine is synthesized from aspartate. S-Adenosylmethionine (SAM), synthesized from methionine and ATP, is a methyl group donor in many important transfer reactions including DNA methylation for regulation of gene expression. SAM may also be used to regenerate methionine in the methionine salvage pathway.

[Reactions]
* L-Methionine => S-Adenosyl-L-methionine. Orthophosphate + Diphosphate + S-Adenosyl-L-methionine <=> ATP + L-Methionine + H2O (R00177, EC 2.5.1.6). Catalysed by S-adenosylmethionine synthetase: I862_03955.
* 5'-Methylthioadenosine => S-Methyl-5-thio-D-ribose 1-phosphate. 5'-Methylthioadenosine + Orthophosphate <=> Adenine + S-Methyl-5-thio-D-ribose 1-phosphate (R01402, EC 2.4.2.28). Catalysed by purine-nucleoside/S-methyl-5'-thioadenosine phosphorylase / adenosine deaminase: I862_06470.
* L-Aspartate => 4-Phospho-L-aspartate. ATP + L-Aspartate <=> ADP + 4-Phospho-L-aspartate (R00480, EC 2.7.2.4). Catalysed by aspartate kinase: I862_05590.
* 4-Phospho-L-aspartate => L-Aspartate 4-semialdehyde. L-Aspartate 4-semialdehyde + Orthophosphate + NADP+ <=> 4-Phospho-L-aspartate + NADPH + H+ (R02291, EC 1.2.1.11). Catalysed by aspartate-semialdehyde dehydrogenase: I862_03390.
* 2-Oxobutanoate <=> (S)-2-Aminobutanoate. (S)-2-Aminobutanoate + 2-Oxoglutarate <=> 2-Oxobutanoate + L-Glutamate (R10991, EC 2.6.1.42). Catalysed by branched-chain amino acid aminotransferase: I862_07075.
* (S)-2-Aminobutanoate => gamma-L-Glutamyl-L-2-aminobutyrate. ATP + L-Glutamate + (S)-2-Aminobutanoate <=> ADP + Orthophosphate + gamma-L-Glutamyl-L-2-aminobutyrate (R10993, EC 6.3.2.2). Catalysed by glutamate---cysteine ligase: I862_04710.
* 3-Sulfino-L-alanine => 3-Sulfinylpyruvate. 3-Sulfino-L-alanine + 2-Oxoglutarate <=> 3-Sulfinylpyruvate + L-Glutamate (R02619, EC 2.6.1.1). Catalysed by aspartate aminotransferase: I862_06270.
* L-Cysteine <=> Mercaptopyruvate. L-Cysteine + 2-Oxoglutarate <=> Mercaptopyruvate + Glutamate (R00896, EC 2.6.1.1). Catalysed by aspartate aminotransferase: I862_06270.
* L-Cysteate <=> 3-Sulfopyruvate. L-Cysteate + 2-Oxoglutarate <=> 3-Sulfopyruvate + L-Glutamate (R02433, EC 2.6.1.1). Catalysed by aspartate aminotransferase: I862_06270.
* (2R)-3-Sulfolactate <=> 3-Sulfopyruvate. (2R)-3-Sulfolactate + NAD+ <=> 3-Sulfopyruvate + NADH + H+ (R07136, EC 1.1.1.37). Catalysed by malate dehydrogenase: I862_00315.

[Compounds on the reference map, across all species]
S-Adenosyl-L-methionine; S-Adenosyl-L-homocysteine; Pyruvate; L-Alanine; L-Aspartate; Glutathione; Sulfate; L-Serine; L-Methionine; Sulfite; L-Cysteine; 2-Oxobutanoate; L-Homocysteine; 5'-Methylthioadenosine; 3-Phospho-D-glycerate; L-Homoserine; Hydrogen sulfide; Methanethiol; L-Aspartate 4-semialdehyde; L-Cystine; L-Cysteate; 3-Sulfino-L-alanine; D-Cysteine; Mercaptopyruvate; O-Acetyl-L-serine; O-Phospho-L-serine; O-Acetyl-L-homoserine; O-Succinyl-L-homoserine; S-Adenosylmethioninamine; 4-Methylthio-2-oxobutanoic acid; 1-Aminocyclopropane-1-carboxylate; L-Homocystine; Thiocysteine; Dehydroalanine; L-Cystathionine; (S)-2-Aminobutanoate; L-Methionine S-oxide; 4-Phospho-L-aspartate; 5-Methylthio-D-ribose; N-Formylmethionine; 3-Phosphonooxypyruvate; S-Inosyl-L-homocysteine; S-Ribosyl-L-homocysteine; S-Methyl-5-thio-D-ribose 1-phosphate; S-Methyl-5-thio-D-ribulose 1-phosphate; Nicotianamine; Aminoacyl-L-methionine; S-Glutathionyl-L-cysteine; 3-Sulfinylpyruvate; 3-Sulfopyruvate; 3-Mercaptolactate; S-Sulfo-L-cysteine; Ethylene; 3-(Methylthio)propanoate; Sulfur dioxide; 1-Deoxy-D-xylulose 5-phosphate; HSO3-; (S)-3-Sulfolactate; (2R)-3-Sulfolactate; 1,2-Dihydroxy-5-(methylthio)pent-1-en-3-one; 2,3-Diketo-5-methylthiopentyl-1-phosphate; 2-Hydroxy-3-keto-5-methylthiopentenyl-1-phosphate; N-Acyl-L-homoserine lactone; 5'-S-Methyl-5'-thioinosine; gamma-L-Glutamyl-L-2-aminobutyrate; Ophthalmate; S-Methyl-1-thio-D-xylulose 5-phosphate

[Related pathways]
* Glycolysis / Gluconeogenesis; Alanine, aspartate and glutamate metabolism; Glycine, serine and threonine metabolism; Valine, leucine and isoleucine biosynthesis; Glutathione metabolism; Pyruvate metabolism; Propanoate metabolism; Pantothenate and CoA biosynthesis; Terpenoid backbone biosynthesis
